Biotin metabolism - Agrobacterium tumefaciens S33
KEGG pathway ata00780
Organism: Agrobacterium tumefaciens S33 (Prokaryotes > Bacteria > Alphaproteobacteria > Agrobacterium)
Genes are placed on KEGG's reference pathway by orthology. The organism may not use every step.
Class: Metabolism > Metabolism of cofactors and vitamins

Biotin (vitamin H or vitamin B7) is the essential cofactor of biotin-dependent carboxylases, such as pyruvate carboxylase and acetyl-CoA carboxylase. Mammals cannot synthesize biotin, while in bacteria, fungi, and plants it is synthesized from pimelate thioester through different pathways. In E. coli and many organisms, pimelate thioester is derived from malonyl-ACP. The pathway starts with the methylation to malonyl-ACP methyl ester, followed by the fatty acid chain elongation cycle to form pimeloyl-ACP methyl ester, which is then demethylated to form pimeloyl-ACP. Pimeloyl-ACP is converted to biotin through the final four steps in the biotin bicyclic ring assembly, which are conserved among biotin-producing organisms. In B. subtilis, biotin is derived from pimeloyl-ACP formed by oxidative cleavage of long-chain acyl-ACPs. Some bacteria synthesize biotin from pimeloyl-CoA derived from pimelate. Biotin is covalently attached to biotin-dependent carboxylase by biotin protein ligase, also known as holocarboxylase synthase in mammals, to form an active holocarboxylase. After degradation of the biotinylated carboxylase into biocytin, it is further degraded by biotinidase to release free biotin, which is recycled in holocarboxylase synthesis. Biotin is catabolized by beta-oxidation of the valeric acid side chain or oxidation of sulfur in the heterocyclic ring.

## Biotin biosynthesis, pimeloyl-ACP/CoA => biotin (module M00123, complete in this genome)
1) Pimeloyl-[acyl-carrier protein] => 8-Amino-7-oxononanoate. Pimeloyl-[acyl-carrier protein] + L-Alanine <=> 8-Amino-7-oxononanoate + Acyl-carrier protein + CO2 (R10124, EC 2.3.1.47). Catalysed by 8-amino-7-oxononanoate synthase: AWN88_05835.
2) New starting compound: Pimeloyl-CoA => 8-Amino-7-oxononanoate. Pimeloyl-CoA + L-Alanine <=> 8-Amino-7-oxononanoate + CoA + CO2 (R03210, EC 2.3.1.47). Catalysed by 8-amino-7-oxononanoate synthase: AWN88_05835.
3) 8-Amino-7-oxononanoate => 7,8-Diaminononanoate. S-Adenosyl-L-methionine + 8-Amino-7-oxononanoate <=> S-Adenosyl-4-methylthio-2-oxobutanoate + 7,8-Diaminononanoate (R03231, EC 2.6.1.62). Catalysed by adenosylmethionine---8-amino-7-oxononanoate aminotransferase: AWN88_05825.
4) 7,8-Diaminononanoate => Dethiobiotin. ATP + 7,8-Diaminononanoate + CO2 <=> ADP + Orthophosphate + Dethiobiotin (R03182, EC 6.3.3.3). Catalysed by dethiobiotin synthetase: AWN88_05830.
5) Dethiobiotin => Biotin. Dethiobiotin + Sulfur donor + 2 S-Adenosyl-L-methionine + 2 e- + 2 H+ <=> Biotin + 2 L-Methionine + 2 5'-Deoxyadenosine (R01078, EC 2.8.1.6). Catalysed by biotin synthase: AWN88_05840.

## Pimeloyl-ACP biosynthesis, BioC-BioH pathway, malonyl-ACP => pimeloyl-ACP (module M00572, partly present)
1) Malonyl-[acyl-carrier protein] => Malonyl-[acp] methyl ester. Reaction R09543. No gene is listed for this step.
2) Malonyl-[acp] methyl ester => 3-Ketoglutaryl-[acp] methyl ester. Malonyl-[acp] methyl ester + Malonyl-[acyl-carrier protein] <=> 3-Ketoglutaryl-[acp] methyl ester + CO2 + Acyl-carrier protein (R10115, EC 2.3.1.179, 2.3.1.41). Catalysed by 3-oxoacyl-[acyl-carrier-protein] synthase I: AWN88_20355; 3-oxoacyl-[acyl-carrier-protein] synthase II: AWN88_13000, AWN88_13005, AWN88_25065.
3) 3-Ketoglutaryl-[acp] methyl ester => 3-Hydroxyglutaryl-[acp] methyl ester. 3-Ketoglutaryl-[acp] methyl ester + NADPH + H+ <=> 3-Hydroxyglutaryl-[acp] methyl ester + NADP+ (R10116, EC 1.1.1.100). Catalysed by 3-oxoacyl-[acyl-carrier protein] reductase: AWN88_07420, AWN88_02745, AWN88_06875, AWN88_24570, AWN88_25055, AWN88_17555, AWN88_17595.
4) 3-Hydroxyglutaryl-[acp] methyl ester => Enoylglutaryl-[acp] methyl ester. 3-Hydroxyglutaryl-[acp] methyl ester <=> Enoylglutaryl-[acp] methyl ester + H2O (R10117, EC 4.2.1.59). Catalysed by 3-hydroxyacyl-[acyl-carrier-protein] dehydratase: AWN88_02760, AWN88_13010, AWN88_12225.
5) Enoylglutaryl-[acp] methyl ester => Glutaryl-[acp] methyl ester. Enoylglutaryl-[acp] methyl ester + NADPH + H+ <=> Glutaryl-[acp] methyl ester + NADP+ (R10118, EC 1.3.1.10). Catalysed by enoyl-[acyl-carrier protein] reductase I: AWN88_23425, AWN88_20350.
6) Glutaryl-[acp] methyl ester => 3-Ketopimeloyl-[acp] methyl ester. Glutaryl-[acp] methyl ester + Malonyl-[acyl-carrier protein] <=> 3-Ketopimeloyl-[acp] methyl ester + CO2 + Acyl-carrier protein (R10119, EC 2.3.1.179, 2.3.1.41). Catalysed by 3-oxoacyl-[acyl-carrier-protein] synthase I: AWN88_20355; 3-oxoacyl-[acyl-carrier-protein] synthase II: AWN88_13000, AWN88_13005, AWN88_25065.
7) 3-Ketopimeloyl-[acp] methyl ester => 3-Hydroxypimeloyl-[acp] methyl ester. 3-Ketopimeloyl-[acp] methyl ester + NADPH + H+ <=> 3-Hydroxypimeloyl-[acp] methyl ester + NADP+ (R10120, EC 1.1.1.100). Catalysed by 3-oxoacyl-[acyl-carrier protein] reductase: AWN88_07420, AWN88_02745, AWN88_06875, AWN88_24570, AWN88_25055, AWN88_17555, AWN88_17595.
8) 3-Hydroxypimeloyl-[acp] methyl ester => Enoylpimeloyl-[acp] methyl ester. 3-Hydroxypimeloyl-[acp] methyl ester <=> Enoylpimeloyl-[acp] methyl ester + H2O (R10121, EC 4.2.1.59). Catalysed by 3-hydroxyacyl-[acyl-carrier-protein] dehydratase: AWN88_02760, AWN88_13010, AWN88_12225.
9) Enoylpimeloyl-[acp] methyl ester => Pimeloyl-[acyl-carrier protein] methyl ester. Enoylpimeloyl-[acp] methyl ester + NADPH + H+ <=> Pimeloyl-[acyl-carrier protein] methyl ester + NADP+ (R10122, EC 1.3.1.10). Catalysed by enoyl-[acyl-carrier protein] reductase I: AWN88_23425, AWN88_20350.
10) Pimeloyl-[acyl-carrier protein] methyl ester => Pimeloyl-[acyl-carrier protein]. Reaction R09725. No gene is listed for this step.

## Further reactions
8-Amino-7-(carboxyamino)nonanoate => Dethiobiotin. 8-Amino-7-(carboxyamino)nonanoate + ATP <=> Dethiobiotin + ADP + Orthophosphate (R12934, EC 6.3.3.3). Catalysed by dethiobiotin synthetase: AWN88_05830.
Biotin => Biotinyl-5'-AMP. ATP + Biotin <=> Diphosphate + Biotinyl-5'-AMP (R01074, EC 6.3.4.15). Catalysed by BirA family transcriptional regulator, biotin operon repressor / biotin---[acetyl-CoA-carboxylase] ligase: AWN88_11755.
Biotinyl-5'-AMP => Holo-[carboxylase]. Biotinyl-5'-AMP + Apo-[carboxylase] <=> AMP + Holo-[carboxylase] (R05145, EC 6.3.4.15). Catalysed by BirA family transcriptional regulator, biotin operon repressor / biotin---[acetyl-CoA-carboxylase] ligase: AWN88_11755.

## Modules complete in this genome
Biotin biosynthesis, pimeloyl-ACP/CoA => biotin (M00123)
